halo_metacycmodel_100 (Halo-GEM): TCA cycle I (prokaryotic)
Organism: an organism that the file does not name
8 reactions and 13 genes.

1. fumarase;fumarate hydratase;fumarase C;fumarase A;fumarase B, EC 4.2.1.2
   (S)-malate <-> fumarate + H2O  (system)
   Genes: TD01GL001658 or TD01GL001890

2. succinyl-CoA synthetase (ADP-forming);succinate-CoA ligase;Succinyl-CoA ligase;succinyl-CoA ligase, EC 6.2.1.5
   ATP + CoA + succinate <-> ADP + phosphate + succinyl-CoA  (system)
   Genes: TD01GL001061 or TD01GL001062

3. malate dehydrogenase;malate dehydrogenase (NAD-linked);malate dehydrogenase (NAD), EC 1.1.1.37
   (S)-malate + NAD+ <-> NADH + oxaloacetate + H+  (system)
   Genes: TD01GL002551

4. citrate synthase, EC 2.3.3.16, 2.3.3.1
   acetyl-CoA + oxaloacetate + H2O -> citrate + CoA + H+  (system)
   Genes: TD01GL001053

5. citrate hydro-lyase;citrate dehydratase;citrate hydro-lyase (cis-aconitate-forming);aconitase;aconitate hydratase;Cytoplasmic aconitate hydratase
   citrate <-> cis-aconitate + H2O  (system)
   Genes: TD01GL001250 or TD01GL001686 or TD01GL003213

6. D-threo-isocitrate hydro-lyase (cis-aconitate-forming);aconitate hydratase;aconitase
   cis-aconitate + H2O <-> D-threo-isocitrate  (system)
   Genes: TD01GL001686 or TD01GL003213

7. isocitrate dehydrogenase;NADP-dependent isocitrate dehydrogenase;NADP+-dependent isocitrate dehydrogenase, EC 1.1.1.42
   NADP+ + D-threo-isocitrate <-> 2-oxoglutarate + CO2 + NADPH  (system)
   Genes: TD01GL001107

8. 2-ketoglutarate dehydrogenase;dihydrolipoamide dehydrogenase;2-oxoglutarate dehydrogenase
   2-oxoglutarate + CoA + NAD+ -> CO2 + NADH + succinyl-CoA  (system)
   Genes: TD01GL001058 or TD01GL001059 or TD01GL001060